Cardiolipin Biosynthesis CL(i-14:0/18:0/18:2(9Z,11Z)/a-25:0) (PW241961)

Organism: Homo sapiens
Category: Metabolic

Description
Cardiolipin (CL) is an important component of the inner mitochondrial membrane where it constitutes about 20% of the total lipid composition. It is essential for the optimal function of numerous enzymes that are involved in mitochondrial energy metabolism (Wikipedia). Cardiolipin biosynthesis occurs mainly in the mitochondria, but there also exists an alternative synthesis route for CDP-diacylglycerol that takes place in the endoplasmic reticulum. This second route may supplement this pathway. All membrane-localized enzymes are coloured dark green in the image. First, dihydroxyacetone phosphate (or glycerone phosphate) from glycolysis is used by the cytosolic enzyme glycerol-3-phosphate dehydrogenase [NAD(+)] to synthesize sn-glycerol 3-phosphate. Second, the mitochondrial outer membrane enzyme glycerol-3-phosphate acyltransferase esterifies an acyl-group to the sn-1 position of sn-glycerol 3-phosphate to form 1-acyl-sn-glycerol 3-phosphate (lysophosphatidic acid or LPA). Third, the enzyme 1-acyl-sn-glycerol-3-phosphate acyltransferase converts LPA into phosphatidic acid (PA or 1,2-diacyl-sn-glycerol 3-phosphate) by esterifying an acyl-group to the sn-2 position of the glycerol backbone. PA is then transferred to the inner mitochondrial membrane to continue cardiolipin synthesis. Fourth, magnesium-dependent phosphatidate cytidylyltransferase catalyzes the conversion of PA into CDP-diacylglycerol. Fifth, CDP-diacylglycerol--glycerol-3-phosphate 3-phosphatidyltransferase synthesizes phosphatidylglycerophosphate (PGP). Sixth, phosphatidylglycerophosphatase and protein-tyrosine phosphatase dephosphorylates PGP to form phosphatidylglycerol (PG). Last, cardiolipin synthase catalyzes the synthesis of cardiolipin by transferring a phosphatidyl group from a second CDP-diacylglycerol to PG. It requires a divalent metal cation cofactor.

Reactions among these elements
1. Dihydroxyacetone phosphate + NADH => Glycerol 3-phosphate + NAD; catalysed by Glycerol-3-phosphate dehydrogenase [NAD(+)], cytoplasmic (GPD1)
2. Isotetradecanoyl-CoA + Glycerol 3-phosphate => Coenzyme A + LysoPA(i-14:0/0:0); catalysed by Glycerol-3-phosphate acyltransferase (GPAM)

Proteins
Glycerol-3-phosphate dehydrogenase [NAD(+)], cytoplasmic (GPD1, P21695); 1-Acyl-sn-glycerol-3-phosphate acyltransferase epsilon (AGPAT5, Q9NUQ2); Phosphatidate cytidylyltransferase 2 (CDS2, O95674); CDP-diacylglycerol--glycerol-3-phosphate 3-phosphatidyltransferase, mitochondrial (PGS1, Q32NB8); Phosphatidylglycerophosphatase and protein-tyrosine phosphatase 1 (PTPMT1, Q8WUK0); Cardiolipin synthase (CRLS1, Q9UJA2); Glycerol-3-phosphate acyltransferase

Genes in the diagram
GPAM

Metabolites
CDP-DG(18:2(9Z,11Z)/a-25:0); Coenzyme A; Cytidine monophosphate; Cytidine triphosphate; Dihydroxyacetone phosphate; Glycerol 3-phosphate; Hydrogen Ion; Isotetradecanoyl-CoA; LysoPA(i-14:0/0:0); NAD; NADH; PG(16:0/16:0); Phosphate; Pyrophosphate; Stearoyl-CoA; Water

References
PMID 16678169, PMID 21173190, PMID 22409430, PMID 18238778, PMID 16460752